A KEGG organism pathway
Organism: Mycobacterium intracellulare subsp. yongonense (Prokaryotes > Bacteria > Actinomycetota > Mycobacterium)
The steps and any description are KEGG's general ones. This genome's genes are matched to them by orthology.

Reaction sequence 1 (genes listed for only part of it)
1. Pyruvate => (R)-2-Methylmalate. Reaction R07399. No gene is listed for this step.
2. (R)-2-Methylmalate <=> 2-Methylmaleate. (R)-2-Methylmalate <=> 2-Methylmaleate + H2O (R03896, EC 4.2.1.35). Catalysed by 3-isopropylmalate/(R)-2-methylmalate dehydratase large subunit: OEM_37220; 3-isopropylmalate/(R)-2-methylmalate dehydratase small subunit: OEM_37210.
3. 2-Methylmaleate <=> D-erythro-3-Methylmalate. 2-Methylmaleate + H2O <=> D-erythro-3-Methylmalate (R03898, EC 4.2.1.35). Catalysed by 3-isopropylmalate/(R)-2-methylmalate dehydratase large subunit: OEM_37220; 3-isopropylmalate/(R)-2-methylmalate dehydratase small subunit: OEM_37210.
4. D-erythro-3-Methylmalate <=> 2-Oxobutanoate. 2-Oxobutanoate + CO2 + NADH + H+ <=> D-erythro-3-Methylmalate + NAD+ (R00994, EC 1.1.1.85). Catalysed by 3-isopropylmalate dehydrogenase: OEM_37290.

Further reactions
  Pyruvate => (S)-2-Acetolactate. (S)-2-Acetolactate + CO2 <=> 2 Pyruvate (R00226, EC 2.2.1.6). Catalysed by acetolactate synthase I/II/III large subunit: OEM_48650, OEM_05640, OEM_36890, OEM_37350, OEM_43380, OEM_50520; acetolactate synthase I/III small subunit: OEM_37340.
  Itaconate <=> Itaconyl-CoA. ATP + Itaconate + CoA <=> ADP + Orthophosphate + Itaconyl-CoA (R02404, EC 6.2.1.5). Catalysed by succinyl-CoA synthetase alpha subunit: OEM_09620; succinyl-CoA synthetase beta subunit: OEM_09610.

Name of this pathway: C5-Branched dibasic acid metabolism - Mycobacterium intracellulare subsp. yongonense
KEGG pathway myo00660
Class: Metabolism > Carbohydrate metabolism
